Tryptophan metabolism in Bacteroides fragilis YCH46
Subsystem of AGORA 1.03 Bacteroides fragilis YCH46, a genome-scale metabolic model of Bacteroides fragilis YCH46. It holds 10 reactions and 9 genes.

- chorismate + L-glutamine -> anthranilate + L-glutamate(1-) + proton + pyruvate in the cytosol. anthranilate synthase (EC 4.1.3.27), encoded by 6666666.58861.peg.2735 and 295405.11.peg.2563.
- anthranilate + 5-Phospho-alpha-D-ribose 1-diphosphate -> Diphosphate + N-(5-Phospho-D-ribosyl)anthranilate in the cytosol. anthranilate phosphoribosyltransferase (EC 2.4.2.18), encoded by 295405.11.peg.2565.
- N-(5-Phospho-D-ribosyl)anthranilate <-> 1-(2-Carboxyphenylamino)-1-deoxy-D-ribulose 5-phosphate in the cytosol. phosphoribosylanthranilate isomerase (EC 5.3.1.24), encoded by 295405.11.peg.2567.
- 1-(2-Carboxyphenylamino)-1-deoxy-D-ribulose 5-phosphate + proton -> C-(3-Indolyl)-glycerol 3-phosphate + carbon dioxide + Water in the cytosol. indole-3-glycerol-phosphate synthase (EC 4.1.1.48), encoded by 6666666.58861.peg.2738.
- C-(3-Indolyl)-glycerol 3-phosphate + L-serine -> Glyceraldehyde 3-phosphate + Water + L-tryptophan in the cytosol. tryptophan synthase (indoleglycerol phosphate) (EC 4.2.1.20), encoded by 6666666.58861.peg.1761 or (6666666.58861.peg.2734 and 6666666.58861.peg.2740).
- Water + L-tryptophan -> Indole + Ammonium + pyruvate in the cytosol. Tryptophanase (L-tryptophan) irreversible, no gene assigned.
- Indole + L-serine -> Water + L-tryptophan in the cytosol. tryptophan synthase (indole) (EC 4.2.1.122, 4.2.1.20), encoded by 6666666.58861.peg.1761 or (6666666.58861.peg.2734 and 6666666.58861.peg.2740).
- 2-Oxoglutarate + L-tryptophan <-> L-glutamate(1-) + Indolepyruvate in the cytosol. tryptophan transaminase (EC 2.6.1.27), encoded by 295405.11.peg.3055.
- C-(3-Indolyl)-glycerol 3-phosphate -> Glyceraldehyde 3-phosphate + Indole in the cytosol. tryptophan synthase (indoleglycerol phosphate) (EC 4.1.2.8, 4.2.1.20), encoded by 6666666.58861.peg.1761 or (6666666.58861.peg.2734 and 6666666.58861.peg.2740).
- chorismate + Ammonium -> anthranilate + Water + proton + pyruvate in the cytosol. anthranilate synthase 2 (EC 4.1.3.27), encoded by 6666666.58861.peg.2735 and 295405.11.peg.2563.

Genes: 295405.11.peg.2565, 6666666.58861.peg.2735, 295405.11.peg.2563, 6666666.58861.peg.2738, 295405.11.peg.2567, 6666666.58861.peg.1761, 6666666.58861.peg.2734, 6666666.58861.peg.2740, 295405.11.peg.3055